One subsystem of YL58 (AGStecher/OMM12-Resource), a genome-scale metabolic model of Blautia producta: 8 reactions and 3 genes.

1. (R)-Acetoin:NAD+ oxidoreductase, EC 1.1.1.303
   NAD + (-)-acetoin ⇌ H+ + NADH + DTYL  (cytosol)
   Genes: QQQ94205_1

2. pyruvate:pyruvate acetaldehydetransferase (decarboxylating), EC 2.2.1.6, 4.1.3.18
   H+ + 2 Pyruvate → CO2 + ALCTT  (cytosol)
   Genes: QQQ92586_1 or QQQ94222_1

3. 2-Acetolactate pyruvate-lyase (carboxylating), EC 2.2.1.6, 4.1.3.18
   ALCTT + TPP ⇌ Pyruvate + 2-Hydroxyethyl-ThPP  (cytosol)
   Genes: QQQ92586_1 or QQQ94222_1

4. pyruvate:thiamin diphosphate acetaldehydetransferase (decarboxylating), EC 2.2.1.6, 4.1.3.18
   H+ + Pyruvate + TPP → CO2 + 2-Hydroxyethyl-ThPP  (cytosol)
   Genes: QQQ92586_1 or QQQ94222_1

5. (S)-2-Aceto-2-hydroxybutanoate pyruvate-lyase (carboxylating), EC 2.2.1.6, 4.1.3.18
   2-Hydroxyethyl-ThPP + 2-Oxobutyrate ⇌ TPP + 2-Aceto-2-hydroxybutanoate  (cytosol)
   Genes: QQQ92586_1 or QQQ94222_1

6. (S)-2-Acetolactate pyruvate-lyase (carboxylating), EC 2.2.1.6, 4.1.3.18
   TPP + (2S)-2-hydroxy-2-methyl-3-oxobutanoate ⇌ Pyruvate + 2-Hydroxyethyl-ThPP  (cytosol)
   Genes: QQQ92586_1 or QQQ94222_1

7. pyruvate:2-oxobutanoate acetaldehydetransferase (decarboxylating), EC 2.2.1.6, 4.1.3.18
   H+ + Pyruvate + 2-Oxobutyrate → CO2 + 2-Aceto-2-hydroxybutanoate  (cytosol)
   Genes: QQQ92586_1 or QQQ94222_1

8. pyruvate:pyruvate acetaldehydetransferase (decarboxylating), EC 2.2.1.6, 4.1.3.18
   H+ + 2 Pyruvate → CO2 + (2S)-2-hydroxy-2-methyl-3-oxobutanoate  (cytosol)
   Genes: QQQ92586_1 or QQQ94222_1

Genes: QQQ92586_1, QQQ94222_1, QQQ94205_1

Subsystem: pyruvate fermentation to (R)-acetoin I